Secondary transporters in an organism or community that the file does not name
Subsystem of P3_C4 (Mvgnu/glyclact), a genome-scale metabolic model of an organism or community that the file does not name. It holds 9 reactions and 4 genes.
The model file names no subsystems; reactions are grouped by the subsystem or pathway that their identifiers have in BiGG, VMH, KEGG or MetaCyc, so a group may be only a fragment of its pathway.

reaction | equation | compartment | EC | gene rule | PMID
ABG4t2 | 4-aminobenzoate-glutamate [extracellular space] + H+ [extracellular space] => 4-aminobenzoate-glutamate [cytosol] + H+ [cytosol] | several | - | ACBEEBDG_05753 | -
CELBt2 | Cellobiose [extracellular space] + H+ [extracellular space] => Cellobiose [cytosol] + H+ [cytosol] | several | - | ACBEEBDG_07014 | -
CHORt2: Chorismate transport inout via proton symport | Chorismate [extracellular space] + H+ [extracellular space] => Chorismate [cytosol] + H+ [cytosol] | several | - | - | -
DDGLCNt2r: 2-dehydro-3-deoxy-D-gluconate transport via proton symport, reversible | 2-Dehydro-3-deoxy-D-gluconate [extracellular space] + H+ [extracellular space] => 2-Dehydro-3-deoxy-D-gluconate [cytosol] + H+ [cytosol] | several | - | - | -
GALt2_3 | Beta D-Galactose [extracellular space] + H+ [extracellular space] => Beta D-Galactose [cytosol] + H+ [cytosol] | several | - | ACBEEBDG_07014 | -
GLCAt2 | Alpha D-glucose [extracellular space] + H+ [extracellular space] => Alpha D-glucose [cytosol] + H+ [cytosol] | several | - | ACBEEBDG_07014 | -
SBTt2: D sorbitol transport in via proton symport | H+ [extracellular space] + D-Sorbitol [extracellular space] => H+ [cytosol] + D-Sorbitol [cytosol] | several | - | ACBEEBDG_07014 | -
r1143: Major Facilitator(MFS) TCDB:2.A.18.6.3 | L-Aspartate [extracellular space] + Sodium [extracellular space] => L-Aspartate [cytosol] + Sodium [cytosol] | several | - | ACBEEBDG_00503 | -
r2136: Major Facilitator(MFS) TCDB:2.A.1.14.6 | Sodium [extracellular space] + Phosphate [extracellular space] => Sodium [cytosol] + Phosphate [cytosol] | several | - | ACBEEBDG_05636 | -

Genes: ACBEEBDG_05753, ACBEEBDG_07014, ACBEEBDG_00503, ACBEEBDG_05636